One subsystem of Model Exported from COBRA Toolbox (emilpaulitz/PCM), a genome-scale metabolic model of an organism or community that the file does not name: 7 reactions and 7 genes.

reaction | equation | compartment | EC | gene rule | PMID
APS reductase | 2 Glutathione + Adenosine 5-phosphosulfate + 1.4036 prot_G00280 → Adenosine 5-monophosphate + 2 H+, proton + Sulfite + Glutathione disulfide | chloroplast | 1.8.4.9 | ATCol_0_1G53860 | -
ATP sulfurylase | Adenosine 5-triphosphate + H+, proton + Sulfate + 5.67206 prot_G00754 → Diphosphate, Pyrophosphate + Adenosine 5-phosphosulfate | chloroplast | 2.7.7.4 | ATCol_0_3G31240 | -
APS reductase | 2 Glutathione + Adenosine 5-phosphosulfate + 1.43201 prot_G01145 → Adenosine 5-monophosphate + 2 H+, proton + Sulfite + Glutathione disulfide | chloroplast | 1.8.4.9 | ATCol_0_4G18900 | -
ATP sulfurylase | Adenosine 5-triphosphate + H+, proton + Sulfate + 5.7425 prot_G01143 → Diphosphate, Pyrophosphate + Adenosine 5-phosphosulfate | chloroplast | 2.7.7.4 | ATCol_0_4G26110 | -
APS reductase | 2 Glutathione + Adenosine 5-phosphosulfate + 1.40251 prot_G00930 → Adenosine 5-monophosphate + 2 H+, proton + Sulfite + Glutathione disulfide | chloroplast | 1.8.4.9 | ATCol_0_4G33460 | -
ATP sulfurylase | Adenosine 5-triphosphate + H+, proton + Sulfate + 5.74552 prot_G01171 → Diphosphate, Pyrophosphate + Adenosine 5-phosphosulfate | chloroplast | 2.7.7.4 | ATCol_0_5G41830 | -
SO3 reductase | 7 H+, proton + Sulfite + 6 Reduced ferredoxin + 1.84182 prot_G01489 → 3 H2O, water + 6 Oxidized ferredoxin + Hydrosulfide | chloroplast | 1.8.7.1 | ATCol_0_5G13240 | -

Subsystem: sulfur assimilation